Transport, Outer Membrane in Escherichia coli (genome 562.33453)
Subsystem of BiGGr 562_33453, a genome-scale metabolic model of Escherichia coli (genome 562.33453). It holds 39 reactions and 21 genes.
The model file names no subsystems; reactions are grouped by the subsystem or pathway that their identifiers have in BiGG, VMH, KEGG or MetaCyc, so a group may be only a fragment of its pathway.

1. Guanine transport via diffusion (extracellular to periplasm)
   guanine [extracellular space] <=> guanine [periplasm]
   Genes: JLAILGFM_03423

2. inosine transport via diffusion (extracellular to periplasm)
   inosine [extracellular space] <=> inosine [periplasm]
   Genes: JLAILGFM_03423

3. maltoseMaltotriose transport via diffusion (extracellular to periplasm) irreversible
   maltose [extracellular space] => maltose [periplasm]
   Genes: JLAILGFM_04330

4. deoxyuridine transport via diffusion (extracellular to periplasm)
   2'-deoxyuridine [extracellular space] <=> 2'-deoxyuridine [periplasm]
   Genes: JLAILGFM_03423

5. aerobactin secretion (to extracellular)
   aerobactinate(3-) [periplasm] + hydron [periplasm] => aerobactinate(3-) [extracellular space] + hydron [cytosol]

6. uridine transport via diffusion (extracellular to periplasm)
   uridine [extracellular space] <=> uridine [periplasm]
   Genes: JLAILGFM_03423

7. protoheme transport irreversible out via diffusion (periplasm to extracellular)
   ferroheme b(2-) [periplasm] => ferroheme b(2-) [extracellular space]

8. Fatty acid (dodecanoate) transport via facilitated irreversible diffusion (extracellular to periplasm)
   dodecanoate [extracellular space] => dodecanoate [periplasm]
   Genes: JLAILGFM_01458

9. Tetradecanoate transport via facilitated irreversible diffusion (extracellular to periplasm)
   tetradecanoate [extracellular space] => tetradecanoate [periplasm]
   Genes: JLAILGFM_01458

10. Hexadecanoate transport via facilitated irreversible diffusion (extracellular to periplasm)
   hexadecanoate [extracellular space] => hexadecanoate [periplasm]
   Genes: JLAILGFM_01458

11. Octadecanoate transport via facilitated irreversible diffusion (extracellular to periplasm)
   octadecanoate [extracellular space] => octadecanoate [periplasm]
   Genes: JLAILGFM_01458

12. Octadecenoate (n-C18:1) transport via facilitated irreversible diffusion (extracellular to periplasm)
   oleate [extracellular space] => oleate [periplasm]
   Genes: JLAILGFM_01458

13. adenosine transport via diffusion (extracellular to periplasm)
   adenosine [extracellular space] <=> adenosine [periplasm]
   Genes: JLAILGFM_03423

14. deoxyadenosine transport via diffusion (extracellular to periplasm)
   2'-deoxyadenosine [extracellular space] <=> 2'-deoxyadenosine [periplasm]
   Genes: JLAILGFM_03423

15. deoxycytidine transport via diffusion (extracellular to periplasm)
   2'-deoxycytidine [extracellular space] <=> 2'-deoxycytidine [periplasm]
   Genes: JLAILGFM_03423

16. N-acetylneuraminate transport via diffusion (extracellular to periplasm)
   N-acetyl-beta-neuraminate [extracellular space] <=> N-acetyl-beta-neuraminate [periplasm]
   Genes: JLAILGFM_03950 or JLAILGFM_02947 or JLAILGFM_01586

17. copper transport out via proton antiport
   copper(1+) [cytosol] + hydron [extracellular space] => copper(1+) [extracellular space] + hydron [cytosol]
   Genes: JLAILGFM_03295 and JLAILGFM_03293 and JLAILGFM_03294 and JLAILGFM_03292

18. Tetradecenoate transport via facilitated irreversible diffusion (extracellular to periplasm)
   myristoleate [extracellular space] => myristoleate [periplasm]
   Genes: JLAILGFM_01458

19. Hexadecenoate transport via facilitated irreversible diffusion (extracellular to periplasm)
   palmitoleate [extracellular space] => palmitoleate [periplasm]
   Genes: JLAILGFM_01458

20. myo-inositol phosphate transport via diffusion (extracellular to periplasm)
   myo-inositol hexakisphosphate(12-) [extracellular space] => myo-inositol hexakisphosphate(12-) [periplasm]

21. Chloramphenicol transport via TolC system
   chloramphenicol [periplasm] + hydron [periplasm] => chloramphenicol [extracellular space] + hydron [cytosol]
   Genes: (JLAILGFM_03370 and JLAILGFM_00681 and JLAILGFM_01358) or (JLAILGFM_03370 and JLAILGFM_00681 and JLAILGFM_03371)

22. Minocycline transport via TolC system
   hydron [periplasm] + minocycline zwitterion [periplasm] => hydron [cytosol] + minocycline zwitterion [extracellular space]
   Genes: (JLAILGFM_03370 and JLAILGFM_00681 and JLAILGFM_01358) or (JLAILGFM_03370 and JLAILGFM_00681 and JLAILGFM_03371)

23. Doxorubicin transport via TolC system
   doxorubicin [periplasm] + hydron [periplasm] => doxorubicin [extracellular space] + hydron [cytosol]
   Genes: (JLAILGFM_03370 and JLAILGFM_00681 and JLAILGFM_03371) or (JLAILGFM_03370 and JLAILGFM_00681 and JLAILGFM_01358)

24. Tetracycline transport via TolC system
   hydron [periplasm] + tetracycline zwitterion [periplasm] => hydron [cytosol] + tetracycline zwitterion [extracellular space]
   Genes: (JLAILGFM_03370 and JLAILGFM_00681 and JLAILGFM_01358) or (JLAILGFM_03370 and JLAILGFM_00681 and JLAILGFM_03371)

25. Methane Transport(extracellular via diffusion)
   methane [extracellular space] <=> methane [periplasm]

26. 2,3-dihydroxypropane 1-sulfonate transport via diffusion
   3-sulfopropanediol(1-) [extracellular space] <=> 3-sulfopropanediol(1-) [periplasm]
   Genes: JLAILGFM_04509

27. 2-Deoxy-D-glucose transport via diffusion (extracellular)
   2-deoxy-D-glucopyranose [extracellular space] <=> 2-deoxy-D-glucopyranose [periplasm]
   Genes: JLAILGFM_02406 or JLAILGFM_03543 or JLAILGFM_01586 or JLAILGFM_02947

28. sulphoquinovose transport via diffusion
   6-sulfo-alpha-D-quinovose(1-) [extracellular space] <=> 6-sulfo-alpha-D-quinovose(1-) [periplasm]
   Genes: JLAILGFM_04509

29. Cob(1)alamin transport via ton system (extermal)
   cob(I)alamin(1-) [extracellular space] + hydron [periplasm] => cob(I)alamin(1-) [periplasm] + hydron [cytosol]
   Genes: JLAILGFM_02577 and JLAILGFM_00716 and JLAILGFM_00715 and JLAILGFM_04408

30. Cobinamide transport via ton system (extermal)
   cobinamide [extracellular space] + hydron [periplasm] => cobinamide [periplasm] + hydron [cytosol]
   Genes: JLAILGFM_02577 and JLAILGFM_00716 and JLAILGFM_00715 and JLAILGFM_04408

31. Ai2 transport, outer membrane
   (2R,4S)-2-methyltetrahydrofuran-2,3,3,4-tetrol [extracellular space] <=> (2R,4S)-2-methyltetrahydrofuran-2,3,3,4-tetrol [periplasm]
   Genes: JLAILGFM_01586 or JLAILGFM_02947 or JLAILGFM_03543 or JLAILGFM_02406

32. cesium transport via diffusion
   caesium(1+) [extracellular space] <=> caesium(1+) [periplasm]
   Genes: JLAILGFM_02947 or JLAILGFM_01586 or JLAILGFM_03543 or JLAILGFM_02406

33. Adenosylcobalimin transport via ton system (extermal)
   cobamamide [extracellular space] + hydron [periplasm] => cobamamide [periplasm] + hydron [cytosol]
   Genes: JLAILGFM_02577 and JLAILGFM_00716 and JLAILGFM_00715 and JLAILGFM_04408

34. methylphosphonic acid transport via diffusion (extracellular to periplasm)
   methylphosphonate(1-) [extracellular space] <=> methylphosphonate(1-) [periplasm]
   Genes: JLAILGFM_02947 or JLAILGFM_03543 or JLAILGFM_01586 or JLAILGFM_02406

35. p-aminobenzoyl glutamate transport via diffusion (extracellular to periplasm)
   N-(4-aminobenzoyl)-L-glutamate [extracellular space] <=> N-(4-aminobenzoyl)-L-glutamate [periplasm]
   Genes: JLAILGFM_03543 or JLAILGFM_02406 or JLAILGFM_01586 or JLAILGFM_02947

36. Novobiocin transport via TolC system
   hydron [periplasm] + novobiocin [periplasm] => hydron [cytosol] + novobiocin [extracellular space]
   Genes: (JLAILGFM_03370 and JLAILGFM_00681 and JLAILGFM_01358) or (JLAILGFM_03370 and JLAILGFM_00681 and JLAILGFM_03371)

37. Novobiocin transport via diffusion (extracellular to periplasm)
   novobiocin [extracellular space] <=> novobiocin [periplasm]
   Genes: none (spontaneous)

38. Rifampin transport via TolC system
   hydron [periplasm] + rifampicin [periplasm] => hydron [cytosol] + rifampicin [extracellular space]
   Genes: (JLAILGFM_03370 and JLAILGFM_00681 and JLAILGFM_03371) or (JLAILGFM_03370 and JLAILGFM_00681 and JLAILGFM_01358)

39. Rifampin transport via diffusion (extracellular to periplasm)
   rifampicin [extracellular space] <=> rifampicin [periplasm]
   Genes: none (spontaneous)

Genes: JLAILGFM_03423, JLAILGFM_04330, JLAILGFM_01458, JLAILGFM_03950, JLAILGFM_02947, JLAILGFM_01586, JLAILGFM_03295, JLAILGFM_03293, JLAILGFM_03294, JLAILGFM_03292, JLAILGFM_03370, JLAILGFM_00681, JLAILGFM_01358, JLAILGFM_03371, JLAILGFM_04509, JLAILGFM_02406, JLAILGFM_03543, JLAILGFM_02577, JLAILGFM_00716, JLAILGFM_00715, JLAILGFM_04408